Cardiolipin Biosynthesis CL(20:2(11Z,14Z)/18:2(9Z,12Z)/18:1(9Z)/20:4(5Z,8Z,11Z,14Z)) (SMP0703424)

Organism: Rattus norvegicus
Category: Metabolite Pathway / Metabolic
Propagated by homology from SMP024

Summary:
Cardiolipin (CL) is an important component of the inner mitochondrial membrane where it constitutes about 20% of the total lipid composition. It is essential for the optimal function of numerous enzymes that are involved in mitochondrial energy metabolism (Wikipedia). Cardiolipin biosynthesis occurs mainly in the mitochondria, but there also exists an alternative synthesis route for CDP-diacylglycerol that takes place in the endoplasmic reticulum. This second route may supplement this pathway. All membrane-localized enzymes are coloured dark green in the image. First, dihydroxyacetone phosphate (or glycerone phosphate) from glycolysis is used by the cytosolic enzyme glycerol-3-phosphate dehydrogenase [NAD(+)] to synthesize sn-glycerol 3-phosphate. Second, the mitochondrial outer membrane enzyme glycerol-3-phosphate acyltransferase esterifies an acyl-group to the sn-1 position of sn-glycerol 3-phosphate to form 1-acyl-sn-glycerol 3-phosphate (lysophosphatidic acid or LPA). Third, the enzyme 1-acyl-sn-glycerol-3-phosphate acyltransferase converts LPA into phosphatidic acid (PA or 1,2-diacyl-sn-glycerol 3-phosphate) by esterifying an acyl-group to the sn-2 position of the glycerol backbone. PA is then transferred to the inner mitochondrial membrane to continue cardiolipin synthesis. Fourth, magnesium-dependent phosphatidate cytidylyltransferase catalyzes the conversion of PA into CDP-diacylglycerol. Fifth, CDP-diacylglycerol--glycerol-3-phosphate 3-phosphatidyltransferase synthesizes phosphatidylglycerophosphate (PGP). Sixth, phosphatidylglycerophosphatase and protein-tyrosine phosphatase dephosphorylates PGP to form phosphatidylglycerol (PG). Last, cardiolipin synthase catalyzes the synthesis of cardiolipin by transferring a phosphatidyl group from a second CDP-diacylglycerol to PG. It requires a divalent metal cation cofactor.

References:
PMID 15057822, PMID 22673903, PMID 15489334, PMID 15632090